Escherichia_30 (cgj-tang/MAMBO_MCMC_run): Purine metabolism
Organism: an organism or community that the file does not name
73 reactions and 53 genes.
The model file names no subsystems; reactions are grouped by the subsystem or pathway that their identifiers have in BiGG, VMH, KEGG or MetaCyc, so a group may be only a fragment of its pathway.

1. Ribonucleotide reductase: ATP, EC 1.17.4.2
   ATP + trdrd => H2O + dATP + trdox  (cytosol_0)
   Genes: kb|g.2944.peg.192

2. ATP:nucleoside-diphosphate phosphatransferase, EC 2.7.4.6
   ATP + dADP <=> ADP + dATP  (cytosol_0)
   Genes: kb|g.2944.peg.4266

3. Ureidoglycolate amidohydrolase (decarboxylating), EC 3.5.1.116, 3.5.3.19
   H2O + 2 H+ + Ureidoglycolate => CO2 + 2 NH3 + Glyoxalate  (cytosol_0)
   Genes: kb|g.2944.peg.3588

4. ATP:sulfate adenylyltransferase, EC 2.7.7.4
   ATP + Sulfate + H+ <=> PPi + APS  (cytosol_0)
   Genes: (kb|g.2944.peg.2678) or (kb|g.2944.peg.2107)

5. ATP:adenylylsulfate 3'-phosphotransferase, EC 2.7.1.25
   ATP + APS <=> ADP + 3-phosphoadenylylsulfate  (cytosol_0)
   Genes: kb|g.2944.peg.2385

6. ATP:GTP 3'-pyrophosphotransferase, EC 2.7.6.5
   ATP + GTP <=> AMP + Guanosine 5'-triphosphate,3'-diphosphate  (cytosol_0)
   Genes: (kb|g.2944.peg.1718) or (kb|g.2944.peg.2786)

7. Guanosine 3'-diphosphate 5'-triphosphate 5'-phosphohydrolase, EC 3.6.1.11, 3.6.1.40
   H2O + Guanosine 5'-triphosphate,3'-diphosphate => Phosphate + H+ + Guanosine 3',5'-bis(diphosphate)  (cytosol_0)
   Genes: kb|g.2944.peg.2482

8. Guanosine-3',5'-bis(diphosphate) 3'-pyrophosphohydrolase, EC 3.1.7.2
   H2O + Guanosine 3',5'-bis(diphosphate) => PPi + GDP  (cytosol_0)
   Genes: kb|g.2944.peg.1718

9. Ribonucleotide reductase: ADP, EC 1.17.4.1
   ADP + trdrd => H2O + dADP + trdox  (cytosol_0)
   Genes: (kb|g.2944.peg.285) or (kb|g.2944.peg.1011)

10. ATP:AMP phosphotransferase, EC 2.7.4.11, 2.7.4.3
   ATP + dAMP <=> ADP + dADP  (cytosol_0)
   Genes: kb|g.2944.peg.4198

11. 2'-Deoxyadenosine 5'-monophosphate phosphohydrolase, EC 3.1.3.5
   H2O + dAMP => Phosphate + H+ + Deoxyadenosine  (cytosol_0)
   Genes: kb|g.2944.peg.4211

12. Deoxyadenosine aminohydrolase, EC 3.5.4.4
   H2O + H+ + Deoxyadenosine => NH3 + Deoxyinosine  (cytosol_0)
   Genes: kb|g.2944.peg.468

13. Deoxyinosine:orthophosphate ribosyltransferase, EC 2.4.2.1, 2.4.2.4
   Phosphate + H+ + Deoxyinosine <=> HYXN + deoxyribose-1-phosphate  (cytosol_0)
   Genes: (kb|g.2944.peg.4600) or (kb|g.2944.peg.3970)

14. IMP:pyrophosphate phosphoribosyltransferase, EC 2.4.2.8
   PRPP + HYXN => PPi + IMP  (cytosol_0)
   Genes: kb|g.2944.peg.4561

15. ATP:inosine 5'-phosphotransferase, EC 2.7.1.73
   ATP + Inosine <=> ADP + IMP  (cytosol_0)
   Genes: kb|g.2944.peg.4666

16. IMP 1,2-hydrolase (decyclizing), EC 2.1.2.3, 3.5.4.10
   H2O + IMP <=> FAICAR  (cytosol_0)
   Genes: (kb|g.2944.peg.3867) and (kb|g.2944.peg.3867)

17. 10-Formyltetrahydrofolate:5'-phosphoribosyl-5-amino-4-, EC 2.1.2.3
   10-Formyltetrahydrofolate + AICAR <=> Tetrahydrofolate + FAICAR  (cytosol_0)
   Genes: (kb|g.2944.peg.3867) and (kb|g.2944.peg.3867)

18. 10-Formyltetrahydrofolate:5'-phosphoribosylglycinamide, EC 2.1.2.2
   10-Formyltetrahydrofolate + GAR <=> H+ + Tetrahydrofolate + N-Formyl-GAR  (cytosol_0)
   Genes: kb|g.2944.peg.4374

19. 5'-Phosphoribosylformylglycinamide:L-glutamine amido-ligase, EC 6.3.5.3
   H2O + ATP + L-Glutamine + N-Formyl-GAR => ADP + Phosphate + L-Glutamate + H+ + 5'-Phosphoribosylformylglycinamidine  (cytosol_0)
   Genes: unknown gene and (kb|g.2944.peg.4055) and (kb|g.2944.peg.4055)

20. 2-(Formamido)-N1-(5-phosphoribosyl)acetamidine cyclo-ligase, EC 6.3.3.1
   ATP + 5'-Phosphoribosylformylglycinamidine <=> ADP + Phosphate + H+ + AIR  (cytosol_0)
   Genes: kb|g.2944.peg.4582

21. IMP:NAD+ oxidoreductase, EC 1.1.1.205
   H2O + NAD + IMP <=> NADH + H+ + XMP  (cytosol_0)
   Genes: kb|g.2944.peg.4586

22. Xanthosine-5'-phosphate:L-glutamine amido-ligase (AMP-forming), EC 6.3.5.2
   H2O + ATP + L-Glutamine + XMP => PPi + AMP + L-Glutamate + H+ + GMP  (cytosol_0)
   Genes: kb|g.2944.peg.4714

23. ATP:(d)GMP phosphotransferase, EC 2.7.4.8
   ATP + GMP <=> ADP + GDP  (cytosol_0)
   Genes: (kb|g.2944.peg.3465) or (kb|g.2944.peg.1783)

24. NADH:guanosine-5'-phosphate oxidoreductase(deaminating), EC 1.6.6.8, 1.7.1.7
   NADPH + 2 H+ + GMP => NADP + NH3 + IMP  (cytosol_0)
   Genes: kb|g.2944.peg.905

25. IMP:L-aspartate ligase (GDP-forming), EC 6.3.4.4
   GTP + L-Aspartate + IMP => Phosphate + GDP + 2 H+ + Adenylosuccinate  (cytosol_0)
   Genes: kb|g.2944.peg.962

26. N6-(1,2-Dicarboxyethyl)AMP AMP-lyase, EC 4.3.2.2
   Adenylosuccinate <=> AMP + Fumarate  (cytosol_0)
   Genes: kb|g.2944.peg.5054

27. 1-(5'-Phosphoribosyl)-5-amino-4-(N-succinocarboxamide)-imidazole, EC 4.3.2.2
   SAICAR <=> Fumarate + AICAR  (cytosol_0)
   Genes: kb|g.2944.peg.5054

28. Inosine 5'-monophosphate phosphohydrolase, EC 3.1.3.5, 3.1.3.99
   H2O + IMP => Phosphate + H+ + Inosine  (cytosol_0)
   Genes: kb|g.2944.peg.4211

29. Inosine ribohydrolase, EC 3.2.2.1, 3.2.2.2, 3.2.2.8
   H2O + Inosine <=> D-Ribose + HYXN  (cytosol_0)
   Genes: (kb|g.2944.peg.471) or (kb|g.2944.peg.1043) or (kb|g.2944.peg.1157)

30. Adenosine ribohydrolase, EC 3.2.2.1, 3.2.2.7, 3.2.2.8
   H2O + Adenosine <=> D-Ribose + Adenine  (cytosol_0)
   Genes: (kb|g.2944.peg.471) or (kb|g.2944.peg.1043) or (kb|g.2944.peg.1157)

31. Guanosine ribohydrolase, EC 3.2.2.1, 3.2.2.8
   H2O + Guanosine <=> D-Ribose + Guanine  (cytosol_0)
   Genes: (kb|g.2944.peg.471) or (kb|g.2944.peg.1043) or (kb|g.2944.peg.1157)

32. Xanthosine ribohydrolase, EC 3.2.2.1, 3.2.2.8
   H2O + Xanthosine <=> D-Ribose + XAN  (cytosol_0)
   Genes: (kb|g.2944.peg.471) or (kb|g.2944.peg.1043) or (kb|g.2944.peg.1157)

33. Xanthosine:orthophosphate ribosyltransferase, EC 2.4.2.-, 2.4.2.1
   Phosphate + H+ + Xanthosine <=> XAN + Ribose 1-phosphate  (cytosol_0)
   Genes: (kb|g.2944.peg.4600) or (kb|g.2944.peg.3970)

34. xanthine:NAD+ oxidoreductase, EC 1.1.1.204, 1.17.1.4
   H2O + NAD + XAN => NADH + H+ + Urate  (cytosol_0)
   Genes: ((kb|g.2944.peg.3586) and (kb|g.2944.peg.3702) and (kb|g.2944.peg.3854)) or (kb|g.2944.peg.3636)

35. Xanthine:NAD+ oxidoreductase, EC 1.17.1.4
   H2O + NAD + HYXN <=> NADH + H+ + XAN  (cytosol_0)
   Genes: (kb|g.2944.peg.3586) or (kb|g.2944.peg.3702) or (kb|g.2944.peg.3636) or (kb|g.2944.peg.3854)

36. XMP:pyrophosphate phosphoribosyltransferase, EC 2.4.2.22, 2.4.2.8
   PRPP + XAN => PPi + XMP  (cytosol_0)
   Genes: (kb|g.2944.peg.4561) or (kb|g.2944.peg.2156)

37. Xanthosine 5'-phosphate phosphohydrolase, EC 3.1.3.5
   H2O + XMP => Phosphate + H+ + Xanthosine  (cytosol_0)
   Genes: kb|g.2944.peg.4211

38. Adenosine:orthophosphate ribosyltransferase, EC 2.4.2.1
   Phosphate + H+ + Adenosine <=> Adenine + Ribose 1-phosphate  (cytosol_0)
   Genes: (kb|g.2944.peg.4600) or (kb|g.2944.peg.3970)

39. Adenine aminohydrolase, EC 3.5.4.2
   H2O + H+ + Adenine => NH3 + HYXN  (cytosol_0)
   Genes: kb|g.2944.peg.1957

40. inosine:orthophosphate ribosyltransferase, EC 2.4.2.1, 2.4.2.15
   Phosphate + H+ + Inosine <=> HYXN + Ribose 1-phosphate  (cytosol_0)
   Genes: (kb|g.2944.peg.4600) or (kb|g.2944.peg.3970)

41. guanosine:orthophosphate ribosyltransferase, EC 2.4.2.1, 2.4.2.15
   Phosphate + H+ + Guanosine <=> Guanine + Ribose 1-phosphate  (cytosol_0)
   Genes: (kb|g.2944.peg.4600) or (kb|g.2944.peg.3970)

42. Deoxyguanosine:orthophosphate ribosyltransferase, EC 2.4.2.1, 2.4.2.4
   Phosphate + H+ + Deoxyguanosine <=> Guanine + deoxyribose-1-phosphate  (cytosol_0)
   Genes: (kb|g.2944.peg.4600) or (kb|g.2944.peg.3970)

43. GMP:pyrophosphate phosphoribosyltransferase, EC 2.4.2.22, 2.4.2.7, 2.4.2.8
   PRPP + Guanine => PPi + GMP  (cytosol_0)
   Genes: (kb|g.2944.peg.4561) or (kb|g.2944.peg.2156)

44. Guanosine 5'-monophosphate phosphohydrolase, EC 3.1.3.5
   H2O + GMP => Phosphate + H+ + Guanosine  (cytosol_0)
   Genes: kb|g.2944.peg.4211

45. ATP:inosine 5'-phosphotransferase, EC 2.7.1.73
   ATP + Guanosine <=> ADP + GMP  (cytosol_0)
   Genes: kb|g.2944.peg.4666

46. Guanine aminohydrolase, EC 3.5.4.3
   H2O + H+ + Guanine => NH3 + XAN  (cytosol_0)
   Genes: kb|g.2944.peg.4345

47. Deoxyadenosine:orthophosphate ribosyltransferase, EC 2.4.2.1
   Phosphate + H+ + Deoxyadenosine <=> Adenine + deoxyribose-1-phosphate  (cytosol_0)
   Genes: (kb|g.2944.peg.4600) or (kb|g.2944.peg.3970)

48. AMP phosphoribohydrolase, EC 3.2.2.4
   H2O + AMP <=> ribose-5-phosphate + Adenine  (cytosol_0)
   Genes: kb|g.2944.peg.1265

49. AMP:pyrophosphate phosphoribosyltransferase, EC 2.4.2.7, 2.4.2.8
   PRPP + Adenine => PPi + AMP  (cytosol_0)
   Genes: kb|g.2944.peg.4952

50. 2',3'-Cyclic AMP 3'-nucleotidohydrolase, EC 3.1.4.16
   H2O + 2',3'-Cyclic AMP => 3'-AMP  (cytosol_0)
   Genes: kb|g.2944.peg.900

51. 1-(5-Phosphoribosyl)-5-amino-4-carboxyimidazole:L-aspartate ligase, EC 6.3.2.6
   ATP + L-Aspartate + 5'-Phosphoribosyl-4-carboxy-5-aminoimidazole => ADP + Phosphate + 2 H+ + SAICAR  (cytosol_0)
   Genes: kb|g.2944.peg.4207

52. P1,P4-Bis(5'-nucleosyl)-tetraphosphate nucleotidebisphosphohydrolase, EC 3.6.1.41
   H2O + AppppA => 2 ADP  (cytosol_0)
   Genes: kb|g.2944.peg.809

53. ADPribose ribophosphohydrolase, EC 3.6.1.-, 3.6.1.13, 3.6.1.21
   H2O + ADPribose => AMP + ribose-5-phosphate  (cytosol_0)
   Genes: kb|g.2944.peg.315

54. ATP:nucleoside-diphosphate phosphatransferase, EC 2.7.4.6
   ATP + IDP <=> ADP + ITP  (cytosol_0)
   Genes: kb|g.2944.peg.4266

55. 2',3'-Cyclic GMP 3'-nucleotidohydrolase, EC 3.1.4.16
   H2O + 2',3'-Cyclic GMP => Gp  (cytosol_0)
   Genes: kb|g.2944.peg.900

56. Ribonucleotide reductase: GTP, EC 1.17.4.2
   GTP + trdrd => H2O + dGTP + trdox  (cytosol_0)
   Genes: kb|g.2944.peg.192

57. dGTP triphosphohydrolase, EC 3.1.5.1
   H2O + dGTP <=> H+ + Deoxyguanosine + Triphosphate  (cytosol_0)
   Genes: kb|g.2944.peg.3089

58. ATP:nucleoside-diphosphate phosphatransferase, EC 2.7.4.6
   ATP + dGDP <=> ADP + dGTP  (cytosol_0)
   Genes: kb|g.2944.peg.4266

59. 5-Phosphoribosylamine:pyrophosphate phosphoribosyltransferase, EC 2.4.2.14
   H2O + L-Glutamine + PRPP => PPi + L-Glutamate + 5-Phosphoribosylamine  (cytosol_0)
   Genes: kb|g.2944.peg.1829

60. 5-Phospho-D-ribosylamine:glycine ligase (ADP-forming), EC 6.3.4.13
   ATP + Glycine + 5-Phosphoribosylamine => ADP + Phosphate + H+ + GAR  (cytosol_0)
   Genes: kb|g.2944.peg.3036

61. ATP:AMP phosphotransferase, EC 2.7.4.3
   ATP + AMP <=> 2 ADP  (cytosol_0)
   Genes: kb|g.2944.peg.4198

62. 1-(5-Phospho-D-ribosyl)-5-amino-4-imidazolecarboxylate carboxy-lyase, EC 4.1.1.21
   H+ + 5'-Phosphoribosyl-4-carboxy-5-aminoimidazole => CO2 + AIR  (cytosol_0)
   Genes: kb|g.2944.peg.1465

63. Ribonucleotide reductase: GDP, EC 1.17.4.1
   GDP + trdrd => H2O + dGDP + trdox  (cytosol_0)
   Genes: (kb|g.2944.peg.285) or (kb|g.2944.peg.1011)

64. ATP:(d)GMP phosphotransferase, EC 2.7.4.12, 2.7.4.8
   ATP + dGMP <=> ADP + dGDP  (cytosol_0)
   Genes: (kb|g.2944.peg.3465) or (kb|g.2944.peg.1783)

65. ATP pyrophosphate-lyase (cyclizing), EC 4.6.1.1
   ATP => PPi + cAMP  (cytosol_0)
   Genes: (kb|g.2944.peg.171) or (kb|g.2944.peg.2862)

66. 2'-Deoxyguanosine 5'-monophosphate phosphohydrolase, EC 3.1.3.5
   H2O + dGMP => Phosphate + H+ + Deoxyguanosine  (cytosol_0)
   Genes: kb|g.2944.peg.4211

67. Adenosine 5'-monophosphate phosphohydrolase, EC 3.1.3.5
   H2O + AMP => Phosphate + H+ + Adenosine  (cytosol_0)
   Genes: kb|g.2944.peg.4211

68. Adenosine aminohydrolase, EC 3.5.4.4
   H2O + H+ + Adenosine => NH3 + Inosine  (cytosol_0)
   Genes: kb|g.2944.peg.468

69. ATP:nucleoside-diphosphate phosphatransferase, EC 2.7.4.6
   ATP + GDP <=> ADP + GTP  (cytosol_0)
   Genes: kb|g.2944.peg.4266

70. ATP:carbamate phosphotransferase, EC 2.7.2.2
   ATP + CO2 + NH3 <=> ADP + H+ + Carbamoylphosphate  (cytosol_0)
   Genes: (kb|g.2944.peg.1263) or (kb|g.2944.peg.1550)

71. ATP phosphohydrolase (protein-secreting), EC 3.6.1.15, 3.6.1.3, 3.6.1.5
   H2O + ATP => ADP + Phosphate + H+  (cytosol_0)
   Genes: unknown gene

72. rxn04457
   H+ + 5-Hydroxy-2-oxo-4-ureido-2,5-dihydro-1H-imidazole-5-carboxylate => CO2 + (R)-Allantoin  (cytosol_0)
   Genes: unknown gene

73. rxn04456, EC 4.1.1.-
   H+ + 5-Hydroxy-2-oxo-4-ureido-2,5-dihydro-1H-imidazole-5-carboxylate => CO2 + Allantoin  (cytosol_0)
   Genes: unknown gene